One subsystem of no_parentheses (marichards/methanococcus), a genome-scale metabolic model of an organism or community that the file does not name: 15 reactions and 6 genes.

reaction | equation | compartment | EC | gene rule | PMID
FACOAL150(ISO) | H + CoA + ATP + fa3 -> PPi + AMP + Iso C150 CoA C36H60N7O17P3S1 | cytoplasm | 6.2.1.3 | mmp0566 | -
6-Carboxyhyxanoate:CoA ligase (AMP-forming) | H + CoA + ATP + Pimelate -> PPi + AMP + Pimeloyl-CoA | cytoplasm | 6.2.1.14 | mmp1575 | -
6-Carboxyhexanoyl-CoA:L-alanine C-carboxyhexanoyltransferase | H + L-Alanine + Pimeloyl-CoA -> CO2 + CoA + 8-Amino-7-oxononanoate | cytoplasm | 2.3.1.47 | mmp1574 | -
S-Adenosyl-L-methionine:8-amino-7-oxononanoate aminotransferase | S-Adenosyl-L-methionine + 8-Amino-7-oxononanoate <-> 7-8-Diaminononanoate + S-Adenosyl-4-methylthio-2-oxobutanoate | cytoplasm | 2.6.1.62 | mmp0865 | -
7,8-Diaminononanoate:carbon-dioxide cyclo-ligase | CO2 + ATP + 7-8-Diaminononanoate -> H + Phosphate + ADP + Dethiobiotin | cytoplasm | 6.3.3.3 | mmp1573 | -
Biotin synthase | S-Adenosyl-L-methionine + Dethiobiotin + S -> H + L-Methionine + 5'-Deoxyadenosine + BIOT | cytoplasm | 2.8.1.6 | mmp1238 | -
FACOAL160(ISO) | H + CoA + ATP + fa6 -> PPi + AMP + Iso C160 CoA C37H62N7O17P3S1 | cytoplasm | 6.2.1.3 | mmp0566 | -
FACOAL170(ISO) | H + CoA + ATP + fa11 -> PPi + AMP + Iso C170 CoA C38H64N7O17P3S1 | cytoplasm | 6.2.1.3 | mmp0566 | -
fatty-acid--CoA ligase (octadecanoate) | H + CoA + ATP + Octadecanoate (n-C18:0) -> PPi + AMP + Stearyl CoA n C180CoA C39H66N7O17P3S | cytoplasm | 6.2.1.3 | mmp0566 | -
FACOAL140(ISO) | H + CoA + ATP + fa1 -> PPi + AMP + Iso C140 CoA C35H58N7O17P3S1 | cytoplasm | 6.2.1.3 | mmp0566 | -
FACOAL150(anteiso) | H + CoA + ATP + fa4 -> PPi + AMP + Anteiso C150 CoA C36H60N7O17P3S1 | cytoplasm | 6.2.1.3 | mmp0566 | -
FACOAL170(anteiso) | H + CoA + ATP + fa12 -> PPi + AMP + Anteiso C170 CoA C38H64N7O17P3S1 | cytoplasm | 6.2.1.3 | mmp0566 | -
fatty-acid--CoA ligase (tetradecanoate) | H + CoA + ATP + Myristic_acid -> PPi + AMP + Myristoyl-CoA | cytoplasm | 6.2.1.3 | mmp0566 | -
fatty-acid--CoA ligase (octadecenoate) | H + CoA + ATP + octadecenoate -> PPi + AMP + Octadecenoyl-CoA | cytoplasm | 6.2.1.3 | mmp0566 | -
fatty-acid--CoA ligase (hexadecenoate), peroxisomal | H + CoA + ATP + hexadecenoate -> PPi + AMP + Hexadecenoyl-CoA | cytoplasm | 6.2.1.3 | mmp0566 | -

Genes: mmp0566, mmp1575, mmp1238, mmp1574, mmp1573, mmp0865

Subsystem: Biotin Biosynthesis